One subsystem of MYb416 (Mvgnu/glyclact), a genome-scale metabolic model of an organism or community that the file does not name: 56 reactions and 19 genes.
The model file names no subsystems; reactions are grouped by the subsystem or pathway that their identifiers have in BiGG, VMH, KEGG or MetaCyc, so a group may be only a fragment of its pathway.

1. Acyl-CoA dehydrogenase (octadecanoyl-CoA)
   FAD + Stearoyl-CoA (n-C18:0CoA) <-> FADH2 + Trans-Octadec-2-enoyl-CoA  (cytosol)
   Genes: DNICLGPH_01858

2. 3-cis-2-trans-enoyl-CoA isomerase, EC 5.3.3.8
   Octadecenoyl-CoA (n-C18:1CoA) <-> Trans-Octadec-2-enoyl-CoA  (cytosol)
   Genes: DNICLGPH_01172 or DNICLGPH_03193 or DNICLGPH_04987

3. 3-hydroxyacyl-CoA dehydratase (3-hydroxyoctadecanoyl-CoA), EC 4.2.1.134, 4.2.1.17
   (S)-3-Hydroxyoctadecanoyl-CoA <-> H2O + Trans-Octadec-2-enoyl-CoA  (cytosol)
   Genes: DNICLGPH_01172 or DNICLGPH_03193 or DNICLGPH_04169 or DNICLGPH_04987

4. 3-cis-2-trans-enoyl-CoA isomerase, EC 5.3.3.8
   Tetradecenoyl-CoA (n-C14:1CoA) <-> Trans-Tetradec-2-enoyl-CoA  (cytosol)
   Genes: DNICLGPH_01172 or DNICLGPH_03193 or DNICLGPH_04987

5. Acyl-CoA dehydrogenase (tetradecanoyl-CoA), EC 1.3.3.6, 1.3.8.7, 1.3.8.8, 1.3.8.9, 1.3.99.-, 1.3.99.3
   FAD + Tetradecanoyl-CoA (n-C14:0CoA) <-> FADH2 + Trans-Tetradec-2-enoyl-CoA  (cytosol)
   Genes: DNICLGPH_01858

6. 3-hydroxyacyl-CoA dehydratase (3-hydroxytetradecanoyl-CoA), EC 4.2.1.17, 4.2.1.74
   (S)-3-Hydroxytetradecanoyl-CoA <-> H2O + Trans-Tetradec-2-enoyl-CoA  (cytosol)
   Genes: DNICLGPH_01172 or DNICLGPH_03193 or DNICLGPH_04169 or DNICLGPH_04987

7. 3-cis-2-trans-enoyl-CoA isomerase, EC 5.3.3.8
   Hexadecenoyl-CoA (n-C16:1CoA) <-> Trans-Hexadec-2-enoyl-CoA  (cytosol)
   Genes: DNICLGPH_01172 or DNICLGPH_03193 or DNICLGPH_04987

8. Acyl-CoA dehydrogenase (hexadecanoyl-CoA), EC 1.3.3.6, 1.3.8.7, 1.3.8.8, 1.3.8.9, 1.3.99.-, 1.3.99.3
   FAD + Palmitoyl-CoA (n-C16:0CoA) <-> FADH2 + Trans-Hexadec-2-enoyl-CoA  (cytosol)
   Genes: DNICLGPH_01858

9. 3-hydroxyacyl-CoA dehydratase (3-hydroxyhexadecanoyl-CoA), EC 4.2.1.17, 4.2.1.74
   (S)-3-Hydroxyhexadecanoyl-CoA <-> H2O + Trans-Hexadec-2-enoyl-CoA  (cytosol)
   Genes: DNICLGPH_01172 or DNICLGPH_03193 or DNICLGPH_04169 or DNICLGPH_04987

10. 3-ketoacyl-CoA thiolase
   3-Oxododecanoyl-CoA + CoA -> Acetyl-CoA + Decanoyl-CoA (n-C10:0CoA)  (cytosol)
   Genes: DNICLGPH_01171 or DNICLGPH_04170

11. Acetyl-CoA C-acetyltransferase, EC 2.3.1.9
   2 Acetyl-CoA <-> Acetoacetyl-CoA + CoA  (cytosol)
   Genes: DNICLGPH_01171 or DNICLGPH_04170 or DNICLGPH_04780 or DNICLGPH_04986

12. 3-hydroxyacyl-CoA dehydrogenase (acetoacetyl-CoA), EC 1.1.1.35
   Acetoacetyl-CoA + H+ + NADH <-> (S)-3-Hydroxybutanoyl-CoA + NAD+  (cytosol)
   Genes: DNICLGPH_00361 or DNICLGPH_01172 or DNICLGPH_04169

13. 3-hydroxyacyl-CoA dehydratase (3-hydroxybutanoyl-CoA), EC 4.2.1.150, 4.2.1.17, 4.2.1.55
   (S)-3-Hydroxybutanoyl-CoA <-> Crotonoyl-CoA + H2O  (cytosol)
   Genes: DNICLGPH_01172 or DNICLGPH_03193 or DNICLGPH_04169 or DNICLGPH_04987

14. 3-hydroxyacyl-CoA dehydrogenase (acetoacetyl-CoA), EC 1.1.1.35
   (S)-3-Hydroxybutanoyl-CoA + NAD+ -> Acetoacetyl-CoA + H+ + NADH  (cytosol)
   Genes: DNICLGPH_00361 or DNICLGPH_01172 or DNICLGPH_04169

15. 3-ketoacyl-CoA thiolase, EC 2.3.1.9
   Acetoacetyl-CoA + CoA -> 2 Acetyl-CoA  (cytosol)
   Genes: DNICLGPH_01171 or DNICLGPH_04170

16. Acetyl-CoA C-acyltransferase (butanoyl-CoA) (r), EC 2.3.1.16, 2.3.1.9
   Acetyl-CoA + Butanoyl-CoA <-> 3-Oxohexanoyl-CoA + CoA  (cytosol)
   Genes: DNICLGPH_01171 or DNICLGPH_04170

17. 3-ketoacyl-CoA thiolase
   3-Oxohexanoyl-CoA + CoA -> Acetyl-CoA + Butanoyl-CoA  (cytosol)
   Genes: DNICLGPH_01171 or DNICLGPH_04170

18. Acetyl-CoA C-acyltransferase (hexanoyl-CoA) (r), EC 2.3.1.9
   Acetyl-CoA + Hexanoyl-CoA (n-C6:0CoA) <-> 3-Oxooctanoyl-CoA + CoA  (cytosol)
   Genes: DNICLGPH_01171 or DNICLGPH_04170

19. 3-ketoacyl-CoA thiolase
   3-Oxooctanoyl-CoA + CoA -> Acetyl-CoA + Hexanoyl-CoA (n-C6:0CoA)  (cytosol)
   Genes: DNICLGPH_01171 or DNICLGPH_04170

20. Acetyl-CoA C-acyltransferase (octanoyl-CoA) (r), EC 2.3.1.16, 2.3.1.9
   Acetyl-CoA + Octanoyl-CoA (n-C8:0CoA) <-> 3-Oxodecanoyl-CoA + CoA  (cytosol)
   Genes: DNICLGPH_01171 or DNICLGPH_04170

21. 3-ketoacyl-CoA thiolase
   3-Oxodecanoyl-CoA + CoA -> Acetyl-CoA + Octanoyl-CoA (n-C8:0CoA)  (cytosol)
   Genes: DNICLGPH_01171 or DNICLGPH_04170

22. Acetyl-CoA C-acyltransferase (decanoyl-CoA) (r), EC 2.3.1.9
   Acetyl-CoA + Decanoyl-CoA (n-C10:0CoA) <-> 3-Oxododecanoyl-CoA + CoA  (cytosol)
   Genes: DNICLGPH_01171 or DNICLGPH_04170 or DNICLGPH_04986

23. 3-hydroxyacyl-CoA dehydrogenase (3-oxododecanoyl-CoA), EC 1.1.1.211, 1.1.1.35
   3-Oxododecanoyl-CoA + H+ + NADH <-> (S)-3-Hydroxydodecanoyl-CoA + NAD+  (cytosol)
   Genes: DNICLGPH_01172 or DNICLGPH_04169

24. 3-hydroxyacyl-CoA dehydratase (3-hydroxydodecanoyl-CoA), EC 4.2.1.17, 4.2.1.74
   (S)-3-Hydroxydodecanoyl-CoA <-> Trans-Dodec-2-enoyl-CoA + H2O  (cytosol)
   Genes: DNICLGPH_01172 or DNICLGPH_03193 or DNICLGPH_04169 or DNICLGPH_04987

25. Acyl-CoA dehydrogenase (dodecanoyl-CoA), EC 1.3.3.6, 1.3.8.7, 1.3.8.8, 1.3.99.-, 1.3.99.3
   Dodecanoyl-CoA (n-C12:0CoA) + FAD <-> Trans-Dodec-2-enoyl-CoA + FADH2  (cytosol)
   Genes: DNICLGPH_01858

26. 3-hydroxyacyl-CoA dehydrogenase (3-oxododecanoyl-CoA), EC 1.1.1.211, 1.1.1.35
   (S)-3-Hydroxydodecanoyl-CoA + NAD+ -> 3-Oxododecanoyl-CoA + H+ + NADH  (cytosol)
   Genes: DNICLGPH_00361 or DNICLGPH_01172 or DNICLGPH_04169

27. Acetyl-CoA C-acyltransferase (dodecanoyl-CoA) (r), EC 2.3.1.16, 2.3.1.9
   Acetyl-CoA + Dodecanoyl-CoA (n-C12:0CoA) <-> 3-Oxotetradecanoyl-CoA + CoA  (cytosol)
   Genes: DNICLGPH_01171 or DNICLGPH_04170

28. 3-ketoacyl-CoA thiolase
   3-Oxotetradecanoyl-CoA + CoA -> Acetyl-CoA + Dodecanoyl-CoA (n-C12:0CoA)  (cytosol)
   Genes: DNICLGPH_01171 or DNICLGPH_04170

29. Acetyl-CoA C-acyltransferase (tetradecanoyl-CoA) (r), EC 2.3.1.155, 2.3.1.16, 2.3.1.9
   Acetyl-CoA + Tetradecanoyl-CoA (n-C14:0CoA) <-> 3-Oxohexadecanoyl-CoA + CoA  (cytosol)
   Genes: DNICLGPH_01171 or DNICLGPH_04170

30. 3-ketoacyl-CoA thiolase
   3-Oxohexadecanoyl-CoA + CoA -> Acetyl-CoA + Tetradecanoyl-CoA (n-C14:0CoA)  (cytosol)
   Genes: DNICLGPH_01171 or DNICLGPH_04170

31. Acetyl-CoA acyltransferase (hexadecanoyl-CoA), (r)
   3-Oxooctadecanoyl-CoA + CoA <-> Acetyl-CoA + Palmitoyl-CoA (n-C16:0CoA)  (cytosol)
   Genes: DNICLGPH_01171 or DNICLGPH_04170

32. Acetyl-CoA carboxylase, EC 6.4.1.2
   Acetyl-CoA + ATP + Bicarbonate -> ADP + H+ + Malonyl CoA + Phosphate  (cytosol)
   Genes: (DNICLGPH_04109 and DNICLGPH_05070 and DNICLGPH_05562) or (DNICLGPH_05070 and DNICLGPH_05561 and DNICLGPH_05562) or (DNICLGPH_04109 and DNICLGPH_05070 and DNICLGPH_05561 and DNICLGPH_05562)

33. Malonyl-CoA-ACP transacylase, EC 2.3.1.-, 2.3.1.0, 2.3.1.39, 2.3.1.85, 2.3.1.86
   Acyl carrier protein + Malonyl CoA <-> CoA + Malonyl-[acyl-carrier protein]  (cytosol)
   Genes: DNICLGPH_01617 or DNICLGPH_02538 or (DNICLGPH_02538 and DNICLGPH_02611) or (DNICLGPH_02611 and DNICLGPH_02613)

34. Acetyl-CoA:oxalate CoA-transferase
   Acetyl-CoA + Oxalate <-> Acetate + Oxalyl-CoA  (cytosol)
   Genes: DNICLGPH_03668

35. Acetyl-CoA C-acyltransferase (3-oxovaleryl-CoA)
   Acetyl-CoA + Propanoyl-CoA <-> 3-Ocopentanoyl-CoA + CoA  (cytosol)

36. 3-hydroxyacyl-CoA dehydrogenase (3-hydroxyacyl-CoA dehydrogenase (3-oxovaleryl-CoA))
   3-Ocopentanoyl-CoA + H+ + NADH <-> 3-Hydroxypentoyl-CoA + NAD+  (cytosol)
   Genes: DNICLGPH_00361

37. 3-hydroxyacyl-CoA dehydratase (3-hydroxypentanoyl-CoA)
   3-Hydroxypentoyl-CoA <-> H2O + Pent-2-enoyl-CoA  (cytosol)
   Genes: DNICLGPH_03193 or DNICLGPH_04987

38. 3-hydroxyacyl-CoA dehydrogenase (3-oxohexadecanoyl-CoA), EC 1.1.1.211, 1.1.1.35
   3-Oxohexadecanoyl-CoA + H+ + NADH <-> (S)-3-Hydroxyhexadecanoyl-CoA + NAD+  (cytosol)
   Genes: DNICLGPH_01172 or DNICLGPH_04169

39. 3-hydroxyacyl-CoA dehydrogenase (3-oxohexadecanoyl-CoA), EC 1.1.1.211, 1.1.1.35
   (S)-3-Hydroxyhexadecanoyl-CoA + NAD+ -> 3-Oxohexadecanoyl-CoA + H+ + NADH  (cytosol)
   Genes: DNICLGPH_00361 or DNICLGPH_01172 or DNICLGPH_04169

40. 3-hydroxyacyl-CoA dehydrogenase (3-oxotetradecanoyl-CoA), EC 1.1.1.211, 1.1.1.35
   3-Oxotetradecanoyl-CoA + H+ + NADH <-> (S)-3-Hydroxytetradecanoyl-CoA + NAD+  (cytosol)
   Genes: DNICLGPH_01172 or DNICLGPH_04169

41. 3-hydroxyacyl-CoA dehydrogenase (3-oxotetradecanoyl-CoA), EC 1.1.1.211, 1.1.1.35
   (S)-3-Hydroxytetradecanoyl-CoA + NAD+ -> 3-Oxotetradecanoyl-CoA + H+ + NADH  (cytosol)
   Genes: DNICLGPH_00361 or DNICLGPH_01172 or DNICLGPH_04169

42. Acyl-CoA dehydrogenase (octanoyl-CoA), EC 1.3.3.6, 1.3.8.7, 1.3.8.8, 1.3.99.-, 1.3.99.3
   FAD + Octanoyl-CoA (n-C8:0CoA) <-> FADH2 + Trans-Oct-2-enoyl-CoA  (cytosol)
   Genes: DNICLGPH_01858

43. 3-hydroxyacyl-CoA dehydratase (3-hydroxyoctanoyl-CoA), EC 4.2.1.17, 4.2.1.74
   (S)-3-Hydroxyoctanoyl-CoA <-> H2O + Trans-Oct-2-enoyl-CoA  (cytosol)
   Genes: DNICLGPH_01172 or DNICLGPH_03193 or DNICLGPH_04169 or DNICLGPH_04987

44. 3-hydroxyacyl-CoA dehydrogenase (3-oxodecanoyl-CoA), EC 1.1.1.211, 1.1.1.35
   3-Oxodecanoyl-CoA + H+ + NADH <-> (S)-3-Hydroxydecanoyl-CoA + NAD+  (cytosol)
   Genes: DNICLGPH_01172 or DNICLGPH_04169

45. 3-hydroxyacyl-CoA dehydratase (3-hydroxydecanoyl-CoA), EC 4.2.1.17, 4.2.1.74
   (S)-3-Hydroxydecanoyl-CoA <-> Trans-Dec-2-enoyl-CoA + H2O  (cytosol)
   Genes: DNICLGPH_01172 or DNICLGPH_03193 or DNICLGPH_04169 or DNICLGPH_04987

46. Acyl-CoA dehydrogenase (decanoyl-CoA), EC 1.3.99.3
   Decanoyl-CoA (n-C10:0CoA) + FAD <-> Trans-Dec-2-enoyl-CoA + FADH2  (cytosol)
   Genes: DNICLGPH_01858

47. 3-hydroxyacyl-CoA dehydrogenase (3-oxodecanoyl-CoA), EC 1.1.1.211, 1.1.1.35
   (S)-3-Hydroxydecanoyl-CoA + NAD+ -> 3-Oxodecanoyl-CoA + H+ + NADH  (cytosol)
   Genes: DNICLGPH_00361 or DNICLGPH_01172 or DNICLGPH_04169

48. Acyl-CoA dehydrogenase (hexanoyl-CoA), EC 1.3.99.3
   FAD + Hexanoyl-CoA (n-C6:0CoA) <-> FADH2 + Trans-Hex-2-enoyl-CoA  (cytosol)
   Genes: DNICLGPH_01858

49. 3-hydroxyacyl-CoA dehydratase (3-hydroxyhexanoyl-CoA), EC 4.2.1.17, 4.2.1.74
   (S)-3-Hydroxyhexanoyl-CoA <-> H2O + Trans-Hex-2-enoyl-CoA  (cytosol)
   Genes: DNICLGPH_01172 or DNICLGPH_03193 or DNICLGPH_04169 or DNICLGPH_04987

50. 3-hydroxyacyl-CoA dehydrogenase (3-oxooctanoyl-CoA), EC 1.1.1.211, 1.1.1.35
   3-Oxooctanoyl-CoA + H+ + NADH <-> (S)-3-Hydroxyoctanoyl-CoA + NAD+  (cytosol)
   Genes: DNICLGPH_01172 or DNICLGPH_04169

51. 3-hydroxyacyl-CoA dehydrogenase (3-oxooctanoyl-CoA), EC 1.1.1.211, 1.1.1.35
   (S)-3-Hydroxyoctanoyl-CoA + NAD+ -> 3-Oxooctanoyl-CoA + H+ + NADH  (cytosol)
   Genes: DNICLGPH_00361 or DNICLGPH_01172 or DNICLGPH_04169

52. Acyl-CoA dehydrogenase (butanoyl-CoA), EC 1.3.3.6, 1.3.8.1, 1.3.8.7, 1.3.99.-, 1.3.99.3
   Butanoyl-CoA + FAD -> Crotonoyl-CoA + FADH2  (cytosol)
   Genes: DNICLGPH_01858

53. 3-hydroxyacyl-CoA dehydrogenase (3-oxohexanoyl-CoA), EC 1.1.1.211, 1.1.1.35
   3-Oxohexanoyl-CoA + H+ + NADH <-> (S)-3-Hydroxyhexanoyl-CoA + NAD+  (cytosol)
   Genes: DNICLGPH_01172 or DNICLGPH_04169

54. 3-hydroxyacyl-CoA dehydrogenase (3-oxohexanoyl-CoA), EC 1.1.1.211, 1.1.1.35
   (S)-3-Hydroxyhexanoyl-CoA + NAD+ -> 3-Oxohexanoyl-CoA + H+ + NADH  (cytosol)
   Genes: DNICLGPH_00361 or DNICLGPH_01172 or DNICLGPH_04169

55. 3-hydroxyacyl-CoA dehydrogenase (3-oxooctadecanoyl-CoA), peroxisomal, EC 1.1.1.35
   3-Oxooctadecanoyl-CoA + H+ + NADH <-> (S)-3-Hydroxyoctadecanoyl-CoA + NAD+  (cytosol)
   Genes: DNICLGPH_01172 or DNICLGPH_04169

56. 3-hydroxyacyl-CoA dehydrogenase (3-oxooctadecanoyl-CoA), EC 1.1.1.35
   (S)-3-Hydroxyoctadecanoyl-CoA + NAD+ -> 3-Oxooctadecanoyl-CoA + H+ + NADH  (cytosol)
   Genes: DNICLGPH_01172 or DNICLGPH_03193 or DNICLGPH_04169

Subsystem: Membrane Lipid Metabolism